One subsystem of model_Lplantarum_diamond_auto (BioSystemsUM/merlinv4_paper), a genome-scale metabolic model of Lactiplantibacillus plantarum WCFS1: 5 reactions and 8 genes.

reaction | equation | compartment | EC | gene rule | PMID
3-Ketopimeloyl-[acp] methyl ester + NADPH + H+ <=> 3-Hydroxypimeloyl-[acp] methyl ester + NADP+ | 3-Ketopimeloyl-[acp] methyl ester + H+ + NADPH <-> NADP+ + 3-Hydroxypimeloyl-[acp] methyl ester | inside | 1.1.1.100 | lp_3033 or lp_1674 or lp_3657 or lp_3500 or lp_3623 | -
3-Hydroxypimeloyl-[acp] methyl ester <=> Enoylpimeloyl-[acp] methyl ester + H2O | 3-Hydroxypimeloyl-[acp] methyl ester <-> H2O + Enoylpimeloyl-[acp] methyl ester | inside | 4.2.1.59 | lp_1670 | -
ATP + Biotin <=> Diphosphate + Biotinyl-5'-AMP | Biotin + ATP <-> Diphosphate + Biotinyl-5'-AMP | inside | 6.3.4.11, 6.3.4.10, 6.3.4.15, 6.2.1.11, 6.3.4.9 | lp_0854 or lp_0337 | -
3-Ketoglutaryl-[acp] methyl ester + NADPH + H+ <=> 3-Hydroxyglutaryl-[acp] methyl ester + NADP+ | H+ + 3-Ketoglutaryl-[acp] methyl ester + NADPH <-> NADP+ + 3-Hydroxyglutaryl-[acp] methyl ester | inside | 1.1.1.100 | lp_3033 or lp_1674 or lp_3657 or lp_3500 or lp_3623 | -
3-Hydroxyglutaryl-[acp] methyl ester <=> Enoylglutaryl-[acp] methyl ester + H2O | 3-Hydroxyglutaryl-[acp] methyl ester <-> H2O + Enoylglutaryl-[acp] methyl ester | inside | 4.2.1.59 | lp_1670 | -

Genes: lp_3033, lp_1674, lp_3657, lp_3500, lp_3623, lp_1670, lp_0854, lp_0337

Subsystem: Biotin metabolism